# Metabolic pathways - Shewanella oneidensis (part 5 of 8)
KEGG pathway son01100
Organism: Shewanella oneidensis (Prokaryotes > Bacteria > other Gammaproteobacteria > Shewanella)
Projected from a reference pathway through KEGG orthologs, so not all of it need apply to this organism.

Photorespiration (module M00532, partly present):
4. Hydrogen peroxide => Oxygen. 2 Hydrogen peroxide <=> Oxygen + 2 H2O (R00009, EC 1.11.1.6). Catalysed by catalase: katB (SO_1070).
5. From the product of step 3: Glyoxylate + L-Glutamate <=> 2-Oxoglutarate + Glycine. Glycine + 2-Oxoglutarate <=> Glyoxylate + L-Glutamate (R00372, EC 2.6.1.44). Catalysed by alanine-glyoxylate transaminase / serine-glyoxylate transaminase / serine-pyruvate transaminase: agxT.
Alternative to step 5: Glyoxylate <=> Glycine. L-Alanine + Glyoxylate <=> Pyruvate + Glycine (R00369, EC 2.6.1.44). Catalysed by alanine-glyoxylate transaminase / serine-glyoxylate transaminase / serine-pyruvate transaminase: agxT.
6. Glycine <=> L-Serine. Reaction R00945 (glyA), as in step 1 of module M00140.
7. L-Serine + Glyoxylate <=> Hydroxypyruvate + Glycine. Reaction R00588 (agxT), as in step 2 of module M00346.
8. Hydroxypyruvate <=> D-Glycerate. Reaction R01388 (hprA), as in step 3 of module M00346.
9. D-Glycerate <=> 3-Phospho-D-glycerate. Reaction R01514. No gene is listed for this step.
10. From the product of step 7: Glycine <=> Ammonia. Reaction R01221 (gcvP, lpdA, gcvT, gcvH), as in step 4 of module M00621.

Siroheme biosynthesis, glutamyl-tRNA => siroheme (module M00846, partly present):
1. L-Glutamyl-tRNA(Glu) <=> (S)-4-Amino-5-oxopentanoate. Reaction R04109 (hemA), as in step 2 of module M00121.
2. (S)-4-Amino-5-oxopentanoate <=> 5-Aminolevulinate. Reaction R02272 (hemL), as in step 3 of module M00121.
3. 5-Aminolevulinate <=> Porphobilinogen. Reaction R00036 (hemB), as in step 4 of module M00121.
4. Porphobilinogen <=> Hydroxymethylbilane. Reaction R00084 (hemC), as in step 5 of module M00121.
5. Hydroxymethylbilane <=> Uroporphyrinogen III. Reaction R03165 (hemD), as in step 6 of module M00121.
6. Uroporphyrinogen III <=> Precorrin 2. 2 S-Adenosyl-L-methionine + Uroporphyrinogen III <=> 2 S-Adenosyl-L-homocysteine + Precorrin 2 (R03194, EC 2.1.1.107). Catalysed by uroporphyrin-III C-methyltransferase: cysG (SO_3728); uroporphyrin-III C-methyltransferase: hemX (SO_4315).
7. Precorrin 2 <=> Sirohydrochlorin. Precorrin 2 + NAD+ <=> Sirohydrochlorin + NADH + H+ (R03947, EC 1.3.1.76). Catalysed by precorrin-2 dehydrogenase: SO_3108.
8. Sirohydrochlorin <=> Siroheme. Reaction R02864. No gene is listed for this step.

PreQ1 biosynthesis, GTP => 7-Aminomethyl-7-deazaguanine (module M00988, partly present):
1. GTP <=> Formamidopyrimidine nucleoside triphosphate. Reaction R00428 (folE), as in step 1 of module M00126.
2. Formamidopyrimidine nucleoside triphosphate <=> 2,5-Diaminopyrimidine nucleoside triphosphate. Reaction R05046 (folE), as in step 2 of module M00126.
3. 2,5-Diaminopyrimidine nucleoside triphosphate <=> 2,5-Diamino-6-(5'-triphosphoryl-3',4'-trihydroxy-2'-oxopentyl)-amino-4-oxopyrimidine. Reaction R05048 (folE), as in step 3 of module M00126.
4. 2,5-Diamino-6-(5'-triphosphoryl-3',4'-trihydroxy-2'-oxopentyl)-amino-4-oxopyrimidine <=> 7,8-Dihydroneopterin 3'-triphosphate. Reaction R04639 (folE), as in step 4 of module M00126.
5. 7,8-Dihydroneopterin 3'-triphosphate <=> 6-Carboxy-5,6,7,8-tetrahydropterin. Reaction R09959. No gene is listed for this step.
6. 6-Carboxy-5,6,7,8-tetrahydropterin <=> 7-Carboxy-7-carbaguanine. 6-Carboxy-5,6,7,8-tetrahydropterin <=> 7-Carboxy-7-carbaguanine + Ammonia (R10002, EC 4.3.99.3). Catalysed by 7-carboxy-7-deazaguanine synthase: queE (SO_2501).
7. 7-Carboxy-7-carbaguanine <=> 7-Cyano-7-carbaguanine. 2 ATP + Ammonia + 7-Carboxy-7-carbaguanine <=> 2 AMP + 2 Diphosphate + 7-Cyano-7-carbaguanine (R09978, EC 6.3.4.20). Catalysed by 7-cyano-7-deazaguanine synthase: queC (SO_2503).
8. 7-Cyano-7-carbaguanine <=> 7-Aminomethyl-7-carbaguanine. 7-Aminomethyl-7-carbaguanine + 2 NADP+ <=> 7-Cyano-7-carbaguanine + 2 NADPH + 2 H+ (R07605, EC 1.7.1.13). Catalysed by 7-cyano-7-deazaguanine reductase: queF (SO_1608).

De novo pyrimidine biosynthesis, glutamine (+ PRPP) => UMP (module M00051, partly present):
1. L-Glutamine <=> Carbamoyl phosphate. 2 ATP + L-Glutamine + HCO3- + H2O <=> 2 ADP + Orthophosphate + L-Glutamate + Carbamoyl phosphate (R00575, EC 6.3.5.5). Catalysed by carbamoyl-phosphate synthase large subunit: carB (SO_1142); carbamoyl-phosphate synthase small subunit: carA (SO_1141).
2. Carbamoyl phosphate <=> N-Carbamoyl-L-aspartate. Carbamoyl phosphate + L-Aspartate <=> Orthophosphate + N-Carbamoyl-L-aspartate (R01397, EC 2.1.3.2). Catalysed by aspartate carbamoyltransferase catalytic subunit: pyrB (SO_1301).
3. N-Carbamoyl-L-aspartate <=> (S)-Dihydroorotate. (S)-Dihydroorotate + H2O <=> N-Carbamoyl-L-aspartate (R01993, EC 3.5.2.3). Catalysed by dihydroorotase: pyrC (SO_3695).
4. (S)-Dihydroorotate <=> Orotate. (S)-Dihydroorotate + Quinone <=> Orotate + Hydroquinone (R01868, EC 1.3.5.2). Catalysed by dihydroorotate dehydrogenase: pyrD (SO_2592).
5. Orotate + 5-Phospho-alpha-D-ribose 1-diphosphate <=> Orotidine 5'-phosphate. Orotidine 5'-phosphate + Diphosphate <=> Orotate + 5-Phospho-alpha-D-ribose 1-diphosphate (R01870, EC 2.4.2.10). Catalysed by orotate phosphoribosyltransferase: pyrE (SO_4255).
6. Orotidine 5'-phosphate <=> UMP. Orotidine 5'-phosphate <=> UMP + CO2 (R00965, EC 4.1.1.23). Catalysed by orotidine-5'-phosphate decarboxylase: pyrF (SO_2398).

Arginine biosynthesis, glutamate => acetylcitrulline => arginine (module M00845, partly present):
1. L-Glutamate <=> N-Acetyl-L-glutamate. Acetyl-CoA + L-Glutamate <=> CoA + N-Acetyl-L-glutamate (R00259, EC 2.3.1.1). Catalysed by amino-acid N-acetyltransferase: argA (SO_4245).
2. N-Acetyl-L-glutamate <=> N-Acetyl-L-glutamate 5-phosphate. ATP + N-Acetyl-L-glutamate <=> ADP + N-Acetyl-L-glutamate 5-phosphate (R02649, EC 2.7.2.8). Catalysed by acetylglutamate kinase: argB (SO_0276).
3. N-Acetyl-L-glutamate 5-phosphate <=> N-Acetyl-L-glutamate 5-semialdehyde. N-Acetyl-L-glutamate 5-semialdehyde + Orthophosphate + NADP+ <=> N-Acetyl-L-glutamate 5-phosphate + NADPH + H+ (R03443, EC 1.2.1.38). Catalysed by N-acetyl-gamma-glutamyl-phosphate reductase: argC (SO_0275).
4. N-Acetyl-L-glutamate 5-semialdehyde <=> N-Acetylornithine. N-Acetylornithine + 2-Oxoglutarate <=> N-Acetyl-L-glutamate 5-semialdehyde + L-Glutamate (R02283, EC 2.6.1.11). Catalysed by acetylornithine/N-succinyldiaminopimelate aminotransferase: argD.
5. N-Acetylornithine + Carbamoyl phosphate <=> N-Acetyl-L-citrulline. Reaction R07245. No gene is listed for this step.
6. N-Acetyl-L-citrulline <=> L-Citrulline. Reaction R09107. No gene is listed for this step.
7. L-Citrulline + L-Aspartate <=> N-(L-Arginino)succinate. Reaction R01954 (argG), as in step 2 of module M00844.
8. N-(L-Arginino)succinate <=> L-Arginine + Fumarate. Reaction R01086 (argH), as in step 3 of module M00844.

Pantothenate biosynthesis, valine/L-aspartate => pantothenate (module M00119, partly present):
1. L-Valine <=> 3-Methyl-2-oxobutanoic acid. Reaction R01214 (ilvE), as in step 5 of module M00019.
2. 3-Methyl-2-oxobutanoic acid <=> 2-Dehydropantoate. 5,10-Methylenetetrahydrofolate + 3-Methyl-2-oxobutanoic acid + H2O <=> Tetrahydrofolate + 2-Dehydropantoate (R01226, EC 2.1.2.11). Catalysed by 3-methyl-2-oxobutanoate hydroxymethyltransferase: panB (SO_0870).
3. 2-Dehydropantoate <=> (R)-Pantoate. (R)-Pantoate + NADP+ <=> 2-Dehydropantoate + NADPH + H+ (R02472, EC 1.1.1.169). Catalysed by 2-dehydropantoate 2-reductase: panE (SO_3817).
4. New starting compound: L-Aspartate <=> beta-Alanine. L-Aspartate <=> beta-Alanine + CO2 (R00489, EC 4.1.1.11). Catalysed by aspartate 1-decarboxylase: SO_1769.
5. (R)-Pantoate + beta-Alanine <=> Pantothenate. ATP + (R)-Pantoate + beta-Alanine <=> AMP + Diphosphate + Pantothenate (R02473, EC 6.3.2.1). Catalysed by pantoate--beta-alanine ligase: panC (SO_0869).

ADP-LDmanHep biosynthesis, sedoheptulose-7P => ADP-LDmanHep (module M00064, partly present):
1. Sedoheptulose 7-phosphate <=> D-glycero-beta-D-manno-Heptose 7-phosphate (R05645, EC 5.3.1.28). Catalysed by D-sedoheptulose 7-phosphate isomerase: gmhA (SO_0298).
2. D-glycero-beta-D-manno-Heptose 7-phosphate <=> D-glycero-beta-D-manno-Heptose 1,7-bisphosphate. ATP + D-glycero-beta-D-manno-Heptose 7-phosphate <=> ADP + D-glycero-beta-D-manno-Heptose 1,7-bisphosphate (R05646, EC 2.7.1.167). Catalysed by D-beta-D-heptose 7-phosphate kinase / D-beta-D-heptose 1-phosphate adenosyltransferase: rfaE (SO_3745).
3. D-glycero-beta-D-manno-Heptose 1,7-bisphosphate <=> D-glycero-beta-D-manno-Heptose 1-phosphate. D-glycero-beta-D-manno-Heptose 1,7-bisphosphate + H2O <=> D-glycero-beta-D-manno-Heptose 1-phosphate + Orthophosphate (R05647, EC 3.1.3.82). Catalysed by D-glycero-D-manno-heptose 1,7-bisphosphate phosphatase: gmhB (SO_2851).
4. D-glycero-beta-D-manno-Heptose 1-phosphate <=> ADP-D-glycero-beta-D-manno-heptose. ATP + D-glycero-beta-D-manno-Heptose 1-phosphate <=> Diphosphate + ADP-D-glycero-beta-D-manno-heptose (R05644, EC 2.7.7.70). Catalysed by D-beta-D-heptose 7-phosphate kinase / D-beta-D-heptose 1-phosphate adenosyltransferase: rfaE.
5. ADP-D-glycero-beta-D-manno-heptose <=> ADP-L-glycero-beta-D-manno-heptose. Reaction R05176. No gene is listed for this step.

Fatty acid biosynthesis, initiation (module M00082, partly present):
1. Acetyl-CoA <=> Malonyl-CoA. ATP + Acetyl-CoA + HCO3- <=> ADP + Orthophosphate + Malonyl-CoA (R00742, EC 6.4.1.2). Catalysed by acetyl-CoA carboxylase biotin carboxyl carrier protein: accB (SO_0511).
2. Malonyl-CoA <=> Malonyl-[acyl-carrier protein]. Malonyl-CoA + Acyl-carrier protein <=> CoA + Malonyl-[acyl-carrier protein] (R01626, EC 2.3.1.39). Catalysed by [acyl-carrier-protein] S-malonyltransferase: fabD (SO_2777).
3. From the substrate of step 1: Acetyl-CoA <=> Acetyl-[acyl-carrier protein]. Reaction R01624. No gene is listed for this step.
4. Acetyl-[acyl-carrier protein] + Malonyl-[acyl-carrier protein] <=> Acetoacetyl-[acp]. Reaction R04355 (fabB, SO_4380, fabF), as in step 1 of module M00083.
Alternative to steps 3-4: Acetyl-CoA + Malonyl-[acyl-carrier protein] <=> Acetoacetyl-[acp]. Acetyl-CoA + Malonyl-[acyl-carrier protein] <=> Acetoacetyl-[acp] + CoA + CO2 (R10707, EC 2.3.1.180). Catalysed by 3-oxoacyl-[acyl-carrier-protein] synthase III: fabH (SO_2778), SO_2853.

Arginine succinyltransferase pathway, arginine => glutamate (module M00879, partly present):
1. L-Arginine <=> N2-Succinyl-L-arginine. Succinyl-CoA + L-Arginine <=> CoA + N2-Succinyl-L-arginine (R00832, EC 2.3.1.109). Catalysed by arginine N-succinyltransferase: astA (SO_0618).
2. N2-Succinyl-L-arginine <=> N2-Succinyl-L-ornithine. N2-Succinyl-L-arginine + 2 H2O <=> N2-Succinyl-L-ornithine + CO2 + 2 Ammonia (R04189, EC 3.5.3.23). Catalysed by succinylarginine dihydrolase: astB (SO_2706).
3. N2-Succinyl-L-ornithine <=> N-Succinyl-L-glutamate 5-semialdehyde. Reaction R04217. No gene is listed for this step.
4. N-Succinyl-L-glutamate 5-semialdehyde <=> N-Succinyl-L-glutamate. N-Succinyl-L-glutamate 5-semialdehyde + NAD+ + H2O <=> N-Succinyl-L-glutamate + NADH + H+ (R05049, EC 1.2.1.71). Catalysed by succinylglutamic semialdehyde dehydrogenase: astD (SO_0619).
5. N-Succinyl-L-glutamate <=> L-Glutamate. N-Succinyl-L-glutamate + H2O <=> L-Glutamate + Succinate (R00411, EC 3.5.1.96). Catalysed by succinylglutamate desuccinylase: astE (SO_2338).

Adenine ribonucleotide degradation, AMP => Urate (module M00958, partly present):
1. AMP <=> IMP. Reaction R00181. No gene is listed for this step.
2. IMP <=> Inosine. IMP + H2O <=> Inosine + Orthophosphate (R01126, EC 3.1.3.5, 3.1.3.-). Catalysed by 5'-nucleotidase: SO_3317; 5'-nucleotidase: nagD (SO_2762); 5'/3'-nucleotidase: surE (SO_3435); 5'-nucleotidase / UDP-sugar diphosphatase: ushA (SO_2001); GMP/IMP 5'-nucleotidase: yrfG (SO_0177).
3. From the substrate of step 1: AMP <=> Adenosine. AMP + H2O <=> Adenosine + Orthophosphate (R00183, EC 3.1.3.5). Catalysed by 5'-nucleotidase: SO_3317; 5'-nucleotidase: nagD; 5'/3'-nucleotidase: surE; 5'-nucleotidase / UDP-sugar diphosphatase: ushA.
4. Adenosine <=> Inosine. Adenosine + H2O <=> Inosine + Ammonia (R01560, EC 3.5.4.4). Catalysed by adenosine deaminase: add (SO_4731); purine-nucleoside/S-methyl-5'-thioadenosine phosphorylase / adenosine deaminase: yfiH.
5. Inosine <=> Hypoxanthine. Inosine + Orthophosphate <=> Hypoxanthine + alpha-D-Ribose 1-phosphate (R01863, EC 2.4.2.1). Catalysed by purine-nucleoside phosphorylase: deoD (SO_0092), deoD (SO_1221), deoD (SO_2719); purine-nucleoside/S-methyl-5'-thioadenosine phosphorylase / adenosine deaminase: yfiH; purine/pyrimidine-nucleoside phosphorylase: SO_4467.
6. Hypoxanthine <=> Xanthine. Reaction R01768 or R01769. No gene is listed for this step.
7. Xanthine <=> Urate. Reaction R02103 or R02107. No gene is listed for this step.

GABA (gamma-Aminobutyrate) shunt (module M00027, partly present):
1. L-Glutamate <=> 4-Aminobutanoate. Reaction R00261. No gene is listed for this step.
2. 4-Aminobutanoate <=> Succinate semialdehyde. 4-Aminobutanoate + 2-Oxoglutarate <=> Succinate semialdehyde + L-Glutamate (R01648, EC 2.6.1.19). Catalysed by 4-aminobutyrate aminotransferase / (S)-3-amino-2-methylpropionate transaminase / 5-aminovalerate transaminase: puuE (SO_1276).
3. Succinate semialdehyde <=> Succinate. Succinate semialdehyde + NAD+ + H2O <=> Succinate + NADH + H+ (R00713, EC 1.2.1.16). Catalysed by succinate-semialdehyde dehydrogenase / glutarate-semialdehyde dehydrogenase: puuC (SO_1275). Alternatively: Succinate semialdehyde + NADP+ + H2O <=> Succinate + NADPH + H+ (R00714, EC 1.2.1.16, 1.2.1.79). Catalysed by succinate-semialdehyde dehydrogenase / glutarate-semialdehyde dehydrogenase: puuC.

GABA biosynthesis, prokaryotes, putrescine => GABA (module M00136, partly present):
1. Putrescine <=> gamma-L-Glutamylputrescine. Reaction R07414. No gene is listed for this step.
2. gamma-L-Glutamylputrescine <=> gamma-Glutamyl-gamma-aminobutyraldehyde. gamma-L-Glutamylputrescine + H2O + Oxygen <=> gamma-Glutamyl-gamma-aminobutyraldehyde + Ammonia + Hydrogen peroxide (R07415, EC 1.4.3.-). Catalysed by gamma-glutamylputrescine oxidase: SO_1264, puuB (SO_1274), SO_2052.
3. gamma-Glutamyl-gamma-aminobutyraldehyde <=> 4-(L-gamma-Glutamylamino)butanoate. gamma-Glutamyl-gamma-aminobutyraldehyde + NAD+ + H2O <=> 4-(L-gamma-Glutamylamino)butanoate + NADH + H+ (R07417, EC 1.2.1.99). Catalysed by 4-(gamma-glutamylamino)butanal dehydrogenase: gabD (SO_3496). Alternatively: gamma-Glutamyl-gamma-aminobutyraldehyde + NADP+ + H2O <=> 4-(L-gamma-Glutamylamino)butanoate + NADPH + H+ (R07418, EC 1.2.1.99). Catalysed by 4-(gamma-glutamylamino)butanal dehydrogenase: gabD.
4. 4-(L-gamma-Glutamylamino)butanoate <=> 4-Aminobutanoate. Reaction R07419. No gene is listed for this step.

Isoleucine biosynthesis, pyruvate => 2-oxobutanoate (module M00535, partly present):
1. Pyruvate <=> (R)-2-Methylmalate. Reaction R07399. No gene is listed for this step.
2. (R)-2-Methylmalate <=> 2-Methylmaleate. (R)-2-Methylmalate <=> 2-Methylmaleate + H2O (R03896, EC 4.2.1.35). Catalysed by 3-isopropylmalate/(R)-2-methylmalate dehydratase large subunit: leuC; 3-isopropylmalate/(R)-2-methylmalate dehydratase small subunit: leuD.
3. 2-Methylmaleate <=> D-erythro-3-Methylmalate. 2-Methylmaleate + H2O <=> D-erythro-3-Methylmalate (R03898, EC 4.2.1.35). Catalysed by 3-isopropylmalate/(R)-2-methylmalate dehydratase large subunit: leuC; 3-isopropylmalate/(R)-2-methylmalate dehydratase small subunit: leuD.
4. D-erythro-3-Methylmalate <=> 2-Oxobutanoate. 2-Oxobutanoate + CO2 + NADH + H+ <=> D-erythro-3-Methylmalate + NAD+ (R00994, EC 1.1.1.85). Catalysed by 3-isopropylmalate dehydrogenase: leuB.

Galactose degradation, Leloir pathway, galactose => alpha-D-glucose-1P (module M00632, partly present):
1. D-Galactose <=> alpha-D-Galactose (R10619, EC 5.1.3.3). Catalysed by aldose 1-epimerase: galM (SO_0693).
2. alpha-D-Galactose <=> alpha-D-Galactose 1-phosphate. ATP + alpha-D-Galactose <=> ADP + alpha-D-Galactose 1-phosphate (R01092, EC 2.7.1.6). Catalysed by galactokinase: galK (SO_0694).
3. alpha-D-Galactose 1-phosphate + UDP-glucose <=> UDP-alpha-D-galactose + D-Glucose 1-phosphate. Reaction R00955. No gene is listed for this step.
4. UDP-alpha-D-galactose <=> UDP-glucose. UDP-glucose <=> UDP-alpha-D-galactose (R00291, EC 5.1.3.2). Catalysed by UDP-glucose 4-epimerase: galE (SO_1664).

Dissimilatory nitrate reduction, nitrate => ammonia (module M00530, partly present):
1. Nitrate <=> Nitrite. Nitrite + Acceptor + H2O <=> Nitrate + Reduced acceptor (R00798, EC 1.7.99.-). Catalysed by nitrate reductase (cytochrome): napA (SO_0848); nitrate reductase (cytochrome), electron transfer subunit: napB (SO_0845). Alternatively: 2 Ferrocytochrome + Nitrate <=> 2 Ferricytochrome + Nitrite + H2O (R03071, EC 1.9.6.1). Catalysed by nitrate reductase (cytochrome): napA.
2. Nitrite <=> Ammonia. Ammonia + 2 H2O + 6 Ferricytochrome c <=> Nitrite + 6 Ferrocytochrome c + 6 H+ (R05712, EC 1.7.2.2). Catalysed by nitrite reductase (cytochrome c-552): nrfA (SO_3980).

Cysteine biosynthesis, methionine => cysteine (module M00609, partly present):
1. L-Methionine <=> S-Adenosyl-L-methionine. Reaction R00177 (metK, SO_4174), as in step 1 of module M00034.
2. S-Adenosyl-L-methionine <=> S-Adenosyl-L-homocysteine. Reaction R10404. No gene is listed for this step.
3. S-Adenosyl-L-homocysteine <=> S-Ribosyl-L-homocysteine. S-Adenosyl-L-homocysteine + H2O <=> S-Ribosyl-L-homocysteine + Adenine (R00194, EC 3.2.2.9). Catalysed by adenosylhomocysteine nucleosidase: mtnN, SO_3705.
4. S-Ribosyl-L-homocysteine <=> L-Homocysteine. S-Ribosyl-L-homocysteine <=> (S)-4,5-Dihydroxypentane-2,3-dione + L-Homocysteine (R01291, EC 4.4.1.21). Catalysed by S-ribosylhomocysteine lyase: luxS (SO_1101).
5. L-Homocysteine <=> L-Cystathionine. Reaction R10305. No gene is listed for this step.
6. L-Cystathionine <=> L-Cysteine. Reaction R01001. No gene is listed for this step.

Thiamine salvage pathway, HMP/HET => TMP (module M00899, partly present):
1. 5-(2-Hydroxyethyl)-4-methylthiazole <=> 4-Methyl-5-(2-phosphooxyethyl)thiazole. Reaction R04448. No gene is listed for this step.
2. New starting compound: 4-Amino-5-hydroxymethyl-2-methylpyrimidine <=> 4-Amino-2-methyl-5-(phosphooxymethyl)pyrimidine. ATP + 4-Amino-5-hydroxymethyl-2-methylpyrimidine <=> ADP + 4-Amino-2-methyl-5-(phosphooxymethyl)pyrimidine (R03471, EC 2.7.1.49). Catalysed by hydroxymethylpyrimidine kinase / phosphomethylpyrimidine kinase / thiamine-phosphate diphosphorylase: thiDE.
3. 4-Amino-2-methyl-5-(phosphooxymethyl)pyrimidine <=> 4-Amino-5-hydroxymethyl-2-methylpyrimidine diphosphate. Reaction R04509 (thiDE), as in step 7 of module M00127.
4. 4-Amino-5-hydroxymethyl-2-methylpyrimidine diphosphate + 4-Methyl-5-(2-phosphooxyethyl)thiazole <=> Thiamin monophosphate. 4-Amino-5-hydroxymethyl-2-methylpyrimidine diphosphate + 4-Methyl-5-(2-phosphooxyethyl)thiazole <=> Diphosphate + Thiamin monophosphate (R03223, EC 2.5.1.3). Catalysed by hydroxymethylpyrimidine kinase / phosphomethylpyrimidine kinase / thiamine-phosphate diphosphorylase: thiDE.

C10-C20 isoprenoid biosynthesis, bacteria (module M00364, partly present):
1. Dimethylallyl diphosphate + Isopentenyl diphosphate <=> Geranyl diphosphate. Dimethylallyl diphosphate + Isopentenyl diphosphate <=> Diphosphate + Geranyl diphosphate (R01658, EC 2.5.1.1). Catalysed by farnesyl diphosphate synthase: ispA (SO_1526).
2. Geranyl diphosphate + Isopentenyl diphosphate <=> trans,trans-Farnesyl diphosphate. Geranyl diphosphate + Isopentenyl diphosphate <=> Diphosphate + trans,trans-Farnesyl diphosphate (R02003, EC 2.5.1.10). Catalysed by farnesyl diphosphate synthase: ispA.
3. trans,trans-Farnesyl diphosphate + Isopentenyl diphosphate <=> Geranylgeranyl diphosphate. Reaction R02061. No gene is listed for this step.

Glycogen degradation, glycogen => glucose-6P (module M00855, partly present):
1. Starch <=> D-Glucose 1-phosphate. Starch + Orthophosphate <=> Amylose + D-Glucose 1-phosphate (R02111, EC 2.4.1.1). Catalysed by glycogen phosphorylase: glgP (SO_1496); 4-alpha-glucanotransferase: malQ (SO_1493).
2. D-Glucose 1-phosphate <=> D-Glucose 6-phosphate (R08639, EC 5.4.2.2). Catalysed by phosphoglucomutase: pgm (SO_2336).

Guanine ribonucleotide degradation, GMP => Urate (module M00959, partly present):
1. GMP <=> Guanosine. GMP + H2O <=> Guanosine + Orthophosphate (R01227, EC 3.1.3.5, 3.1.3.-). Catalysed by 5'-nucleotidase: SO_3317; 5'-nucleotidase: nagD; 5'/3'-nucleotidase: surE; 5'-nucleotidase / UDP-sugar diphosphatase: ushA; GMP/IMP 5'-nucleotidase: yrfG.
2. Guanosine <=> Guanine. Guanosine + Orthophosphate <=> Guanine + alpha-D-Ribose 1-phosphate (R02147, EC 2.4.2.1). Catalysed by purine-nucleoside phosphorylase: deoD; purine-nucleoside/S-methyl-5'-thioadenosine phosphorylase / adenosine deaminase: yfiH; purine/pyrimidine-nucleoside phosphorylase: SO_4467.
3. Guanine <=> Xanthine. Reaction R01676. No gene is listed for this step.
4. Xanthine <=> Urate. Reaction R02103 or R02107. No gene is listed for this step.

GDP-DDmanHep biosynthesis, sedoheptulose-7P => GDP-DDmanHep (module M01028, partly present):
1. Sedoheptulose 7-phosphate <=> D-glycero-alpha-D-manno-Heptose 7-phosphate (R09769, EC 5.3.1.28). Catalysed by D-sedoheptulose 7-phosphate isomerase: gmhA.
2. D-glycero-alpha-D-manno-Heptose 7-phosphate <=> D-glycero-alpha-D-manno-Heptose 1,7-bisphosphate. Reaction R09770. No gene is listed for this step.
3. D-glycero-alpha-D-manno-Heptose 1,7-bisphosphate <=> D-glycero-alpha-D-manno-Heptose 1-phosphate. D-glycero-alpha-D-manno-Heptose 1,7-bisphosphate + H2O <=> D-glycero-alpha-D-manno-Heptose 1-phosphate + Orthophosphate (R09771, EC 3.1.3.83). Catalysed by D-glycero-D-manno-heptose 1,7-bisphosphate phosphatase: gmhB.
4. D-glycero-alpha-D-manno-Heptose 1-phosphate <=> GDP-D-glycero-alpha-D-manno-heptose. Reaction R09772. No gene is listed for this step.

Further reactions:
3-Hydroxypropionyl-CoA <=> Propenoyl-CoA. 3-Hydroxypropionyl-CoA <=> Propenoyl-CoA + H2O (R03045, EC 4.2.1.17). Catalysed by 3-hydroxyacyl-CoA dehydrogenase / enoyl-CoA hydratase / 3-hydroxybutyryl-CoA epimerase: fadJ; 3-hydroxyacyl-CoA dehydrogenase / enoyl-CoA hydratase / 3-hydroxybutyryl-CoA epimerase / enoyl-CoA isomerase: fadB.
Acetaldehyde <=> Acetyl-CoA. Acetaldehyde + CoA + NAD+ <=> Acetyl-CoA + NADH + H+ (R00228, EC 1.2.1.10). Catalysed by acetaldehyde dehydrogenase / alcohol dehydrogenase: adhE (SO_2136).
3-Oxo-OPC8-CoA <=> OPC6-CoA. OPC6-CoA + Acetyl-CoA <=> CoA + 3-Oxo-OPC8-CoA (R07891, EC 2.3.1.16). Catalysed by acetyl-CoA acyltransferase: fadA, fadI.
3-Oxo-OPC6-CoA <=> OPC4-CoA. OPC4-CoA + Acetyl-CoA <=> CoA + 3-Oxo-OPC6-CoA (R07895, EC 2.3.1.16). Catalysed by acetyl-CoA acyltransferase: fadA, fadI.
3-Oxo-OPC4-CoA <=> (+)-7-Isojasmonic acid CoA. (+)-7-Isojasmonic acid CoA + Acetyl-CoA <=> CoA + 3-Oxo-OPC4-CoA (R07899, EC 2.3.1.16). Catalysed by acetyl-CoA acyltransferase: fadA, fadI.
Acetoacetyl-CoA <=> (R)-3-Hydroxybutanoyl-CoA. (R)-3-Hydroxybutanoyl-CoA + NADP+ <=> Acetoacetyl-CoA + NADPH + H+ (R01977, EC 1.1.1.36). Catalysed by acetoacetyl-CoA reductase: SO_3263.
2-Oxoglutarate <=> L-Glutamate. L-Glutamate + NADP+ + H2O <=> 2-Oxoglutarate + Ammonia + NADPH + H+ (R00248, EC 1.4.1.13). Catalysed by glutamate synthase (NADPH) large chain: gltB (SO_1325); glutamate synthase (NADPH) small chain: gltD (SO_1324).
trans-Anhydromevalonate 5-phosphate <=> Isopentenyl phosphate. trans-Anhydromevalonate 5-phosphate <=> Isopentenyl phosphate + CO2 (R12895, EC 4.1.1.126). Catalysed by flavin prenyltransferase: ubiX.
Phosphoenolpyruvate <=> Pyruvate. ATP + Pyruvate <=> ADP + Phosphoenolpyruvate (R00200, EC 2.7.1.40). Catalysed by pyruvate kinase: pykA (SO_2491).
5-Aminopentanoate <=> 5-Oxopentanoate. 5-Aminopentanoate + 2-Oxoglutarate <=> 5-Oxopentanoate + L-Glutamate (R02274, EC 2.6.1.48). Catalysed by 4-aminobutyrate aminotransferase / (S)-3-amino-2-methylpropionate transaminase / 5-aminovalerate transaminase: puuE.
5-Oxopentanoate <=> Glutarate. 5-Oxopentanoate + NAD+ + H2O <=> Glutarate + NADH + H+ (R02401, EC 1.2.1.20). Catalysed by succinate-semialdehyde dehydrogenase / glutarate-semialdehyde dehydrogenase: puuC.
Uridine <=> alpha-D-Ribose 1-phosphate. Uridine + Orthophosphate <=> Uracil + alpha-D-Ribose 1-phosphate (R01876, EC 2.4.2.2, 2.4.2.3). Catalysed by uridine phosphorylase: udp (SO_4133), nadP (SO_4297); purine/pyrimidine-nucleoside phosphorylase: SO_4467.
5-Carboxy-2-pentenoyl-CoA <=> (3S)-3-Hydroxyadipyl-CoA. 5-Carboxy-2-pentenoyl-CoA + H2O <=> (3S)-3-Hydroxyadipyl-CoA (R06942, EC 4.2.1.17). Catalysed by 3-hydroxyacyl-CoA dehydrogenase / enoyl-CoA hydratase / 3-hydroxybutyryl-CoA epimerase: fadJ; 3-hydroxyacyl-CoA dehydrogenase / enoyl-CoA hydratase / 3-hydroxybutyryl-CoA epimerase / enoyl-CoA isomerase: fadB.
(3S)-3-Hydroxyadipyl-CoA <=> 3-Oxoadipyl-CoA. (3S)-3-Hydroxyadipyl-CoA + NAD+ <=> 3-Oxoadipyl-CoA + NADH + H+ (R06941, EC 1.1.1.35). Catalysed by 3-hydroxyacyl-CoA dehydrogenase / enoyl-CoA hydratase / 3-hydroxybutyryl-CoA epimerase: fadJ; 3-hydroxyacyl-CoA dehydrogenase / enoyl-CoA hydratase / 3-hydroxybutyryl-CoA epimerase / enoyl-CoA isomerase: fadB.
3-Oxoadipyl-CoA <=> Succinyl-CoA. Succinyl-CoA + Acetyl-CoA <=> CoA + 3-Oxoadipyl-CoA (R00829, EC 2.3.1.16). Catalysed by acetyl-CoA acyltransferase: fadA, fadI.
Coproporphyrin III <=> Fe-coproporphyrin III. Fe-coproporphyrin III + 2 H+ <=> Coproporphyrin III + Fe2+ (R11329, EC 4.99.1.9). Catalysed by protoporphyrin/coproporphyrin ferrochelatase: hemH.
3-Hydroxy-L-kynurenine <=> 3-Hydroxyanthranilate. 3-Hydroxy-L-kynurenine + H2O <=> 3-Hydroxyanthranilate + L-Alanine (R02668, EC 3.7.1.3). Catalysed by kynureninase: kynU (SO_4413).
D-Mannose 6-phosphate <=> D-Mannose 1-phosphate (R01818, EC 5.4.2.8). Catalysed by phosphomannomutase: SO_1755.
Oxaloacetate <=> L-Aspartate. L-Aspartate + 2-Oxoglutarate <=> Oxaloacetate + L-Glutamate (R00355, EC 2.6.1.1). Catalysed by aspartate aminotransferase: aspC.
Pyruvate <=> L-Alanine. L-Alanine + 2-Oxoglutarate <=> Pyruvate + L-Glutamate (R00258, EC 2.6.1.2). Catalysed by alanine-synthesizing transaminase: yfbQ (SO_2483).
Anthraniloyl-CoA <=> 2-Methylquinolin-4-ol. Anthraniloyl-CoA + 2 Malonyl-CoA <=> 2-Methylquinolin-4-ol + 3 CO2 + 3 CoA (R12049, EC 2.3.1.-). Catalysed by acyl carrier protein: acpP (SO_2775), SO_4368, SO_4369.
Indoleglycerol phosphate <=> Indole. Indoleglycerol phosphate <=> Indole + D-Glyceraldehyde 3-phosphate (R02340, EC 4.2.1.20). Catalysed by tryptophan synthase alpha chain: trpA; tryptophan synthase beta chain: trpB.
Acetate <=> Acetyl-CoA. ATP + Acetate + CoA <=> AMP + Diphosphate + Acetyl-CoA (R00235, EC 6.2.1.1). Catalysed by acetyl-CoA synthetase: acs (SO_2743).
5,10-Methylenetetrahydrofolate <=> 5-Methyltetrahydrofolate. 5-Methyltetrahydrofolate + NAD+ <=> 5,10-Methylenetetrahydrofolate + NADH + H+ (R07168, EC 1.5.1.54). Catalysed by methylenetetrahydrofolate reductase (NADH): metF (SO_4054).
Thiamin monophosphate <=> Thiamine. Thiamin monophosphate + H2O <=> Thiamine + Orthophosphate (R02135, EC 3.1.3.1, 3.1.3.100). Catalysed by alkaline phosphatase: phoA; ribosome biogenesis GTPase / thiamine phosphate phosphatase: rsgA (SO_0591).
UDP-N-acetyl-alpha-D-glucosamine <=> UDP-2-acetamido-2,6-dideoxy-beta-L-arabino-hexos-4-ulose. UDP-N-acetyl-alpha-D-glucosamine <=> UDP-2-acetamido-2,6-dideoxy-beta-L-arabino-hexos-4-ulose + H2O (R09697, EC 4.2.1.115). Catalysed by UDP-N-acetylglucosamine 4,6-dehydratase: pseB (SO_3271).
Starch <=> Maltodextrin. Starch + n H2O <=> (n+1) Maltodextrin (R11261, EC 3.2.1.68). Catalysed by isoamylase: glgX (SO_1495).
L-Threonine <=> 2-Oxobutanoate. L-Threonine <=> 2-Oxobutanoate + Ammonia (R00996, EC 4.3.1.19). Catalysed by threonine dehydratase: ilvA (SO_4344).
(Gal)1 (GlcNAc)2 (S)1 <=> (Gal)1 (GlcNAc)1 (S)1. G13074 + H2O <=> G01391 + N-Acetyl-D-glucosamine (R07809, EC 3.2.1.52). Catalysed by hexosaminidase: hexB (SO_3509).
(Gal)1 (GlcNAc)2 (S)2 <=> (Gal)1 (GlcNAc)1 (S)1. G13073 + H2O <=> G01391 + N-Acetyl-D-glucosamine 6-sulfate (R07810, EC 3.2.1.52). Catalysed by hexosaminidase: hexB.
L-Tryptophan <=> 7-Chloro-L-tryptophan. L-Tryptophan + FADH2 + Cl- + Oxygen + H+ <=> 7-Chloro-L-tryptophan + FAD + 2 H2O (R09570, EC 1.14.19.9). Catalysed by tryptophan 7-halogenase: SO_3513.
Ammonia <=> L-Glutamine. ATP + L-Glutamate + Ammonia <=> ADP + Orthophosphate + L-Glutamine (R00253, EC 6.3.1.2). Catalysed by glutamine synthetase: puuA (SO_1268), glnA (SO_4410).
(2R)-3-Sulfolactate <=> 3-Sulfopyruvate. (2R)-3-Sulfolactate + NAD+ <=> 3-Sulfopyruvate + NADH + H+ (R07136, EC 1.1.1.37). Catalysed by malate dehydrogenase: mdh.
3-Oxopropanoate <=> Acetyl-CoA. 3-Oxopropanoate + CoA + NAD+ <=> Acetyl-CoA + CO2 + NADH + H+ (R00705, EC 1.2.1.18, 1.2.1.27). Catalysed by malonate-semialdehyde dehydrogenase (acetylating) / methylmalonate-semialdehyde dehydrogenase: ivdB (SO_1678).
3-Oxopropanoate <=> Acetyl-CoA. 3-Oxopropanoate + CoA + NADP+ <=> Acetyl-CoA + CO2 + NADPH + H+ (R00706, EC 1.2.1.18). Catalysed by malonate-semialdehyde dehydrogenase (acetylating) / methylmalonate-semialdehyde dehydrogenase: ivdB.
O-Phospho-L-homoserine <=> L-Threonine. O-Phospho-L-homoserine + H2O <=> L-Threonine + Orthophosphate (R01466, EC 4.2.3.1). Catalysed by threonine synthase: thrC (SO_3413).
Reduced FMN <=> FMN. Reduced FMN + NAD+ <=> FMN + NADH + H+ (R05705, EC 1.5.1.41). Catalysed by NAD(P)H-flavin reductase: fre (SO_0504).
1-Dephospho-KDO2-lipid A <=> 1-PEtN-KDO2-lipid A. Phosphatidylethanolamine + 1-Dephospho-KDO2-lipid A <=> Diacylglycerol + 1-PEtN-KDO2-lipid A (R12202, EC 2.7.8.43). Catalysed by lipid A ethanolaminephosphotransferase: SO_2048.
L-Serine <=> Pyruvate. L-Serine <=> Pyruvate + Ammonia (R00220, EC 4.3.1.17, 4.3.1.19). Catalysed by L-serine dehydratase: sdaA (SO_2248); threonine dehydratase: ilvA.
